Organism: Homo sapiens
Category: Metabolite Pathway / Metabolic

Summary
A triglyceride (TG, triacylglycerol, TAG, or triacylglyceride) is an ester derived from glycerol and three fatty acids. Triglycerides are the main constituents of body fat in humans and other animals, as well as vegetable fat. They are also present in the blood to enable the bidirectional transference of adipose fat and blood glucose from the liver, and are a major component of human skin oils. (Wikipedia) De novo biosynthesis of triglycerides is also known as the phosphatidic acid pathway, and it is mainly associated with the liver and adipose tissue. All membrane-localized enzymes are coloured dark green in the image. First, dihydroxyacetone phosphate (or glycerone phosphate) from glycolysis is used by the cytosolic enzyme glycerol-3-phosphate dehydrogenase [NAD(+)] to synthesize sn-glycerol 3-phosphate. Second, the mitochondrial outer membrane enzyme glycerol-3-phosphate acyltransferase esterifies an acyl-group to the sn-1 position of sn-glycerol 3-phosphate to form 1-acyl-sn-glycerol 3-phosphate (lysophosphatidic acid or LPA). The next three steps are localized to the endoplasmic reticulum membrane. The enzyme 1-acyl-sn-glycerol-3-phosphate acyltransferase converts LPA into phosphatidic acid (1,2-diacyl-sn-glycerol 3-phosphate) by esterifying an acyl-group to the sn-2 position of the glycerol backbone. Next, magnesium-dependent phosphatidate phosphatase catalyzes the conversion of phosphatidic acid into diacylglycerol. Last, the enzyme diacylglycerol O-acyltransferase synthesizes triacylglycerol from diacylglycerol and a fatty acyl-CoA.

Reactions and transport
1. NADH + Dihydroxyacetone phosphate + Hydrogen Ion => NAD + Glycerol 3-phosphate; catalysed by Glycerol-3-phosphate dehydrogenase [NAD(+)], cytoplasmic (GPD1)
2. Tetradecanoyl-CoA + Glycerol 3-phosphate => Coenzyme A + LPA(14:0/0:0); catalysed by Glycerol-3-phosphate acyltransferase 1, mitochondrial (GPAM)
3. LPA(14:0/0:0) + Eicosadienoyl-CoA => Coenzyme A + PA(14:0/20:2(11Z,14Z)); catalysed by 1-acyl-sn-glycerol-3-phosphate acyltransferase alpha (AGPAT1)
4. Water + PA(14:0/20:2(11Z,14Z)) => DG(14:0/20:2(11Z,14Z)/0:0) + Phosphate; catalysed by Phosphatidate phosphatase LPIN1 (LPIN1)
5. Myristoleoyl-CoA + DG(14:0/20:2(11Z,14Z)/0:0) => TG(14:0/20:2(11Z,14Z)/14:1(9Z)) + Coenzyme A; catalysed by Diacylglycerol O-acyltransferase 1 (DGAT1)

Linked pathways
Glycolysis via Dihydroxyacetone phosphate

Proteins
Glycerol-3-phosphate acyltransferase 1, mitochondrial (GPAM, Q9HCL2); Glycerol-3-phosphate dehydrogenase [NAD(+)], cytoplasmic (GPD1, P21695); 1-acyl-sn-glycerol-3-phosphate acyltransferase alpha (AGPAT1, Q99943); Diacylglycerol O-acyltransferase 1 (DGAT1, O75907); Phosphatidate phosphatase LPIN1 (LPIN1, Q14693)

Metabolites
Coenzyme A; DG(14:0/20:2(11Z,14Z)/0:0); Dihydroxyacetone phosphate; Eicosadienoyl-CoA; Glycerol 3-phosphate; Hydrogen Ion; LPA(14:0/0:0); Myristoleoyl-CoA; NAD; NADH; PA(14:0/20:2(11Z,14Z)); Phosphate; TG(14:0/20:2(11Z,14Z)/14:1(9Z)); Tetradecanoyl-CoA; Water

References
PMID 18238778, PMID 21873652, PMID 16214399, PMID 8944226, PMID 24549054, PMID 7772607, PMID 14702039, PMID 17974005

Pathway: De Novo Triacylglycerol Biosynthesis TG(14:0/20:2(11Z,14Z)/14:1(9Z)) (SMP0032438, PW033337)